One subsystem of Lactobacillus oris strain J-1 (Tjmoutinho/Lactobacillus), a genome-scale metabolic model of Limosilactobacillus oris: 9 reactions and 14 genes.
The model file names no subsystems; reactions are grouped by the subsystem or pathway that their identifiers have in BiGG, VMH, KEGG or MetaCyc, so a group may be only a fragment of its pathway.

- Pyruvate + D-methylmalonyl-CoA <=> Oxaloacetate + Propionyl-CoA in the cytosol. (S)-2-Methyl-3-oxopropanoyl-CoA:pyruvate carboxyltransferase (EC 2.1.3.1), encoded by 1632_._6_._peg_._207 or 1632_._6_._peg_._2648.
- Pyruvate + Malonyl-CoA <=> Acetyl-CoA + Oxaloacetate in the cytosol. Malonyl-CoA:pyruvate carboxytransferase (EC 2.1.3.1), encoded by 1632_._6_._peg_._207 or 1632_._6_._peg_._2648.
- Phosphate + Propionyl-CoA <=> CoA + Propionyl phosphate in the cytosol. propanoyl-CoA:phosphate propanoyltransferase (EC 2.3.1.-, 2.3.1.222, 2.3.1.8), encoded by 1632_._6_._peg_._1504.
- ATP + Propionate <=> ADP + Propionyl phosphate in the cytosol. ATP:propanoate phosphotransferase (EC 2.7.2.1, 2.7.2.15), encoded by 1632_._6_._peg_._1296 or 1632_._6_._peg_._3326.
- NADP + CoA + 3-Oxopropanoate <=> NADPH + H+ + Malonyl-CoA in the cytosol. 3-oxopropanoate:NADP+ oxidoreductase (CoA-malonylating) (EC 1.2.1.-, 1.2.1.18, 1.2.1.75), encoded by 1632_._6_._peg_._3019 or 1632_._6_._peg_._3193.
- H2O + D-methylmalonyl-CoA <=> CoA + H+ + Methylmalonate in the cytosol. (S)-Methylmalonyl-CoA hydrolase (EC 3.1.2.17), encoded by 1632_._6_._peg_._2471.
- NADH + H+ + Propanal <=> NAD + Optal in the cytosol. Propane-1,3-diol:NAD+ 1-oxidoreductase (EC 1.1.1.1, 1.1.1.202), encoded by 1632_._6_._peg_._952.
- NAD + 2-Hydroxybutyrate <=> NADH + H+ + 2-Oxobutyrate in the cytosol. 2-Hydroxybutyrate:NAD+ oxidoreductase (EC 1.1.1.27), encoded by 1632_._6_._peg_._1253 or 1632_._6_._peg_._1543 or 1632_._6_._peg_._170 or 1632_._6_._peg_._3069 or 1632_._6_._peg_._3179.
- CoA + 2-Oxobutyrate => Formate + Propionyl-CoA in the cytosol. propanoyl-CoA:formate C-propanoyltransferase (EC 2.3.1.-, 2.3.1.54), no gene assigned.

Subsystem: Propanoate metabolism